output_orthofinder_from_HS (PaulineGHG/aucomana): pyruvate fermentation to propanoate I
Organism: an organism or community that the file does not name
4 reactions and 11 genes.

1. fumarate hydratase (FUMHYDR-RXN)
   (S)-malate <=> H2O + fumarate  (cytosol)
   Genes: (SF4101) or (SF1634) or (SF1635)

2. fumarate reductase, D subunit (R601-RXN)
   a menaquinol + fumarate <=> a menaquinone + succinate  (cytosol)
   Genes: (SF4312) or (SF4310) or (SF4311) or (SF4309)

3. malate dehydrogenase (oxaloacetate-decarboxylating) (MALATE-DEH-RXN)
   (S)-malate + NAD+ <=> oxaloacetate + NADH + H+  (cytosol)
   Genes: (SF3276) or (SF0751) or (SF1746)

4. methylmalonyl-CoA mutase (METHYLMALONYL-COA-MUT-RXN)
   (R)-methylmalonyl-CoA <=> succinyl-CoA  (cytosol)
   Genes: SF2902

Genes: SF4101, SF1634, SF1635, SF3276, SF0751, SF1746, SF2902, SF4312, SF4310, SF4311, SF4309